Cholesterol metabolism in Escherichia coli P0301867 3
Subsystem of AGORA2 Escherichia coli P0301867 3, a genome-scale metabolic model of Escherichia coli P0301867 3, version 2.01. It holds 4 reactions and 3 genes.

- Dimethylallyl diphosphate + Isopentenyl diphosphate -> Geranyl diphosphate + Diphosphate in the cytosol. Dimethylallyltranstransferase (EC 2.5.1.1), encoded by unknown gene and ECP03018673_RS02295 and ECP03018673_RS18010 and unknown gene. Rhea 22411; KEGG R01658; MetaNetX MNXR97512.
- Geranyl diphosphate + Isopentenyl diphosphate -> Farnesyl diphosphate + Diphosphate in the cytosol. Geranyltranstransferase (EC 2.5.1.10), encoded by ECP03018673_RS02295 and ECP03018673_RS18010 and unknown genes. Rhea 19364; KEGG R02003; MetaNetX MNXR99634.
- Farnesyl diphosphate + Isopentenyl diphosphate -> 2-trans,6-trans,10-trans-geranylgeranyl diphosphate(3-) + Diphosphate in the cytosol. Farnesyltranstransferase (EC 2.5.1.29), encoded by ECP03018673_RS18010. MetaNetX MNXR55435.
- Farnesyl diphosphate + Isopentenyl diphosphate -> Diphosphate + trans,trans,cis-Geranylgeranyl diphosphate in the cytosol. Farnesyltranstransferase (Trans, Trans, Cis-Geranylgeranyl Diphosphate-Generating) (EC 2.5.1.-), encoded by ECP03018673_RS01210. MetaNetX MNXR99666.